A KEGG organism pathway
Organism: Shinella sp. XGS7 (Prokaryotes > Bacteria > Alphaproteobacteria > Shinella)
Derived from the reference map by orthology, which does not show that the pathway is active here.
Only part of this genome's gene assignments is listed here.

Reactions:
- UDP-N-acetyl-3-(1-carboxyvinyl)-D-glucosamine => UDP-N-acetylmuramate. UDP-N-acetylmuramate + NAD+ <=> UDP-N-acetyl-3-(1-carboxyvinyl)-D-glucosamine + NADH + H+ (R03191, EC 1.3.1.98). Catalysed by UDP-N-acetylmuramate dehydrogenase: murB (LHJ69_14075).
- UDP-N-acetylmuramate => UDP-N-acetylmuramoyl-L-alanine. ATP + UDP-N-acetylmuramate + L-Alanine <=> ADP + Orthophosphate + UDP-N-acetylmuramoyl-L-alanine (R03193, EC 6.3.2.8). Catalysed by UDP-N-acetylmuramate--alanine ligase: murC (LHJ69_22680).
- UDP-N-acetylmuramoyl-L-alanine => UDP-N-acetylmuramoyl-L-alanyl-D-glutamate. ATP + UDP-N-acetylmuramoyl-L-alanine + D-Glutamate <=> ADP + Orthophosphate + UDP-N-acetylmuramoyl-L-alanyl-D-glutamate (R02783, EC 6.3.2.9). Catalysed by UDP-N-acetylmuramoylalanine--D-glutamate ligase: murD (LHJ69_22695).
- UDP-N-acetylmuramoyl-L-alanyl-gamma-D-glutamyl-L-lysine + D-Alanyl-D-alanine => UDPMurNAc(oyl-L-Ala-D-gamma-Glu-L-Lys-D-Ala-D-Ala). ATP + UDP-N-acetylmuramoyl-L-alanyl-gamma-D-glutamyl-L-lysine + D-Alanyl-D-alanine <=> ADP + Orthophosphate + UDPMurNAc(oyl-L-Ala-D-gamma-Glu-L-Lys-D-Ala-D-Ala) (R04573, EC 6.3.2.10). Catalysed by UDP-N-acetylmuramoyl-tripeptide--D-alanyl-D-alanine ligase: murF (LHJ69_22705).
- UDPMurNAc(oyl-L-Ala-D-gamma-Glu-L-Lys-D-Ala-D-Ala) + di-trans,poly-cis-Undecaprenyl phosphate => MurAc(oyl-L-Ala-D-gamma-Glu-L-Lys-D-Ala-D-Ala)-diphospho-undecaprenol. UDPMurNAc(oyl-L-Ala-D-gamma-Glu-L-Lys-D-Ala-D-Ala) + di-trans,poly-cis-Undecaprenyl phosphate <=> UMP + MurAc(oyl-L-Ala-D-gamma-Glu-L-Lys-D-Ala-D-Ala)-diphospho-undecaprenol (R05629, EC 2.7.8.13). Catalysed by phospho-N-acetylmuramoyl-pentapeptide-transferase: mraY (LHJ69_22700).
- MurAc(oyl-L-Ala-D-gamma-Glu-L-Lys-D-Ala-D-Ala)-diphospho-undecaprenol => Undecaprenyl-diphospho-N-acetylmuramoyl-(N-acetylglucosamine)-L-alanyl-gamma-D-glutamyl-L-lysyl-D-alanyl-D-alanine. MurAc(oyl-L-Ala-D-gamma-Glu-L-Lys-D-Ala-D-Ala)-diphospho-undecaprenol + UDP-N-acetyl-alpha-D-glucosamine <=> Undecaprenyl-diphospho-N-acetylmuramoyl-(N-acetylglucosamine)-L-alanyl-gamma-D-glutamyl-L-lysyl-D-alanyl-D-alanine + UDP (R05662, EC 2.4.1.227). Catalysed by UDP-N-acetylglucosamine--N-acetylmuramyl-(pentapeptide) pyrophosphoryl-undecaprenol N-acetylglucosamine transferase: murG (LHJ69_22685).
- UDP-N-acetylmuramoyl-L-alanyl-gamma-D-glutamyl-meso-2,6-diaminopimelate + D-Alanyl-D-alanine => UDP-N-acetylmuramoyl-L-alanyl-D-glutamyl-6-carboxy-L-lysyl-D-alanyl-D-alanine. ATP + UDP-N-acetylmuramoyl-L-alanyl-gamma-D-glutamyl-meso-2,6-diaminopimelate + D-Alanyl-D-alanine <=> ADP + Orthophosphate + UDP-N-acetylmuramoyl-L-alanyl-D-glutamyl-6-carboxy-L-lysyl-D-alanyl-D-alanine (R04617, EC 6.3.2.10). Catalysed by UDP-N-acetylmuramoyl-tripeptide--D-alanyl-D-alanine ligase: murF.
- UDP-N-acetylmuramoyl-L-alanyl-D-glutamyl-6-carboxy-L-lysyl-D-alanyl-D-alanine + di-trans,poly-cis-Undecaprenyl phosphate => Undecaprenyl-diphospho-N-acetylmuramoyl-L-alanyl-D-glutamyl-meso-2,6-diaminopimeloyl-D-alanyl-D-alanine. UDP-N-acetylmuramoyl-L-alanyl-D-glutamyl-6-carboxy-L-lysyl-D-alanyl-D-alanine + di-trans,poly-cis-Undecaprenyl phosphate <=> UMP + Undecaprenyl-diphospho-N-acetylmuramoyl-L-alanyl-D-glutamyl-meso-2,6-diaminopimeloyl-D-alanyl-D-alanine (R05630, EC 2.7.8.13). Catalysed by phospho-N-acetylmuramoyl-pentapeptide-transferase: mraY.
- Undecaprenyl-diphospho-N-acetylmuramoyl-L-alanyl-D-glutamyl-meso-2,6-diaminopimeloyl-D-alanyl-D-alanine => Undecaprenyl-diphospho-N-acetylmuramoyl-(N-acetylglucosamine)-L-alanyl-D-glutamyl-meso-2,6-diaminopimeloyl-D-alanyl-D-alanine. Undecaprenyl-diphospho-N-acetylmuramoyl-L-alanyl-D-glutamyl-meso-2,6-diaminopimeloyl-D-alanyl-D-alanine + UDP-N-acetyl-alpha-D-glucosamine <=> Undecaprenyl-diphospho-N-acetylmuramoyl-(N-acetylglucosamine)-L-alanyl-D-glutamyl-meso-2,6-diaminopimeloyl-D-alanyl-D-alanine + UDP (R05032, EC 2.4.1.227). Catalysed by UDP-N-acetylglucosamine--N-acetylmuramyl-(pentapeptide) pyrophosphoryl-undecaprenol N-acetylglucosamine transferase: murG.
- UDP-N-acetyl-3-(1-carboxyvinyl)-D-glucosamine => UDP-N-acetylmuramate. UDP-N-acetylmuramate + NADP+ <=> UDP-N-acetyl-3-(1-carboxyvinyl)-D-glucosamine + NADPH + H+ (R03192, EC 1.3.1.98). Catalysed by UDP-N-acetylmuramate dehydrogenase: murB.
- trans,trans-Farnesyl diphosphate => di-trans,poly-cis-Undecaprenyl diphosphate. trans,trans-Farnesyl diphosphate + 8 Isopentenyl diphosphate <=> di-trans,poly-cis-Undecaprenyl diphosphate + 8 Diphosphate (R06447, EC 2.5.1.31). Catalysed by undecaprenyl diphosphate synthase: uppS (LHJ69_20445).

Other genes on the map:
- ftsW (LHJ69_22690): peptidoglycan glycosyltransferase [K03588; EC 2.4.99.28]
- mtgA (LHJ69_09725): peptidoglycan glycosyltransferase [K03814; EC 2.4.99.28]
- LHJ69_15025: PBP1A family penicillin-binding protein [K05366; EC 2.4.99.28, 3.4.16.4]
- pbpC (LHJ69_11775): penicillin-binding protein 1C [K05367; EC 2.4.99.28]
- mrdA (LHJ69_02865): penicillin-binding protein 2 [K05515; EC 3.4.16.4]
- rodA (LHJ69_02860): peptidoglycan glycosyltransferase [K05837; EC 2.4.99.28]

The pathway described above: Peptidoglycan biosynthesis - Shinella sp. XGS7
KEGG pathway shin00550
Class: Metabolism > Glycan biosynthesis and metabolism
